Methane metabolism in Sporobacter termitidis
Subsystem of 44749.0 (lanl/friendlyNets), a genome-scale metabolic model of Sporobacter termitidis. It holds 4 reactions and 3 genes.
The model file names no subsystems; reactions are grouped by the subsystem or pathway that their identifiers have in BiGG, VMH, KEGG or MetaCyc, so a group may be only a fragment of its pathway.

1. ATP:D-fructose-6-phosphate 1-phosphotransferase, EC 2.7.1.11
   D-fructose-6-phosphate + ATP -> D-fructose-1,6-bisphosphate + ADP + H+  (cytosol)
   Genes: SHH52512.1

2. D-fructose-1,6-bisphosphate D-glyceraldehyde-3-phosphate-lyase (glycerone-phosphate-forming), EC 4.1.2.13
   D-fructose-1,6-bisphosphate <-> Glycerone-phosphate + Glyceraldehyde3-phosphate  (cytosol)
   Genes: SHH47706.1

3. 5,10-Methenyltetrahydromethanopterin 10-hydrolase (decyclizing), EC 3.5.4.27
   5,10-Methenyltetrahydromethanopterin + H2O <-> 5-Formyl-H4MPT + H+  (cytosol)
   Genes: SHI07015.1

4. S-(hydroxymethyl)glutathione synthase, EC 4.4.1.22
   Formaldehyde + GSH <-> S-(Hydroxymethyl)glutathione  (cytosol)

Genes: SHH52512.1, SHH47706.1, SHI07015.1